45851.0 (lanl/friendlyNets): Glycolysis / Gluconeogenesis
Organism: Eshraghiella crossota
10 reactions and 12 genes.
The model file names no subsystems; reactions are grouped by the subsystem or pathway that their identifiers have in BiGG, VMH, KEGG or MetaCyc, so a group may be only a fragment of its pathway.

1. ATP:oxaloacetate carboxy-lyase (transphosphorylating;phosphoenolpyruvate-forming) (rxn00247_c0), EC 4.1.1.49
   Oxaloacetate + ATP => CO2 + Phosphoenolpyruvate + ADP  (cytosol)
   Genes: pckA

2. 2-phospho-D-glycerate hydro-lyase (phosphoenolpyruvate-forming) (rxn00459_c0), EC 4.2.1.11
   2-Phospho-D-glycerate <=> H2O + Phosphoenolpyruvate  (cytosol)
   Genes: eno

3. ATP:pyruvate 2-O-phosphotransferase (rxn00148_c0), EC 2.7.1.40
   ATP + Pyruvate => ADP + Phosphoenolpyruvate + H+  (cytosol)
   Genes: pyk or pyk

4. D-Glyceraldehyde-3-phosphate:NAD+ oxidoreductase(phosphorylating) (rxn00781_c0), EC 1.2.1.12, 1.2.1.59
   NAD + Phosphate + Glyceraldehyde3-phosphate <=> 1,3-Bisphospho-D-glycerate + NADH + H+  (cytosol)
   Genes: gap

5. ATP:3-phospho-D-glycerate 1-phosphotransferase (rxn01100_c0), EC 2.7.2.3
   3-Phosphoglycerate + ATP <=> ADP + 1,3-Bisphospho-D-glycerate  (cytosol)
   Genes: NQ527_RS06075

6. beta-D-Glucose 6-phosphate ketol-isomerase (rxn02380_c0), EC 5.3.1.9
   beta-D-Glucose 6-phosphate <=> D-fructose-6-phosphate  (cytosol)
   Genes: NQ527_RS00285

7. D-glyceraldehyde-3-phosphate aldose-ketose-isomerase (rxn00747_c0), EC 5.3.1.1
   Glyceraldehyde3-phosphate <=> Glycerone-phosphate  (cytosol)
   Genes: tpiA

8. 2-Phospho-D-glycerate 2,3-phosphomutase (rxn01106_c0), EC 5.4.2.1, 5.4.2.11, 5.4.2.12
   2-Phospho-D-glycerate <=> 3-Phosphoglycerate  (cytosol)
   Genes: gpmI or NQ527_RS08510

9. pyruvate:thiamin diphosphate acetaldehydetransferase (decarboxylating) (rxn00011_c0), EC 1.2.4.1, 2.2.1.6, 4.1.1.1
   Pyruvate + TPP + H+ => 2-Hydroxyethyl-ThPP + CO2  (cytosol)
   Genes: (ilvN or ilvN) and (ilvB or ilvB)

10. D-glucose 1-epimerase (rxn01171_c0), EC 5.1.3.3
   D-Glucose <=> beta-D-Glucose  (cytosol)
   Genes: NQ527_RS05340